ModelinRefCondition_sqdg181_c (bgoli/cbmpy-dev): Photosynthesis
Organism: an organism or community that the file does not name
11 reactions.
The model file names no subsystems; reactions are grouped by the subsystem or pathway that their identifiers have in BiGG, VMH, KEGG or MetaCyc, so a group may be only a fragment of its pathway.

1. Mehler reaction, EC 1.6.3.2
   H+ + 0.5 O2 + Nicotinamide adenine dinucleotide phosphate - reduced => H2O + Nicotinamide adenine dinucleotide phosphate  (cytosol)

2. photosystem I (ferrocytochrome)
   2 Ferrocytochrome c6 [thylakoid lumen] + 2 Oxidized ferredoxin [cytosol] + 2 Photon [cytosol] => 2 Ferricytochrome c6 [thylakoid lumen] + 2 Reduced ferredoxin [cytosol]

3. ferredoxin---NADP+ reductase, EC 1.18.1.2
   H+ + Nicotinamide adenine dinucleotide phosphate + 2 Reduced ferredoxin <=> Nicotinamide adenine dinucleotide phosphate - reduced + 2 Oxidized ferredoxin  (cytosol)

4. photosystem I (plastocyanin)
   2 Plastocyanin(Cu+) [thylakoid lumen] + 2 Oxidized ferredoxin [cytosol] + 2 Photon [cytosol] => 2 Plastocyanin(Cu2+) [thylakoid lumen] + 2 Reduced ferredoxin [cytosol]

5. Cyclic Electron Flow
   2 H+ [cytosol] + Plastoquinone [thylakoid lumen] + 2 Reduced ferredoxin [cytosol] => Plastoquinol [thylakoid lumen] + 2 Oxidized ferredoxin [cytosol]

6. cytochrome oxidase bd (plastocianine-8_ 2 protons) (lumen)
   Plastoquinol + 0.5 O2 => Plastoquinone + H2O  (thylakoid lumen)

7. photosystem II
   2 H+ [cytosol] + Plastoquinone [thylakoid lumen] + H2O [thylakoid lumen] + 2 Photon [cytosol] => 2 H+ [thylakoid lumen] + Plastoquinol [thylakoid lumen] + 0.5 O2 [thylakoid lumen]

8. cytochrome b6/f complex
   2 H+ [cytosol] + Plastoquinol [thylakoid lumen] + 2 Plastocyanin(Cu2+) [thylakoid lumen] => 4 H+ [thylakoid lumen] + Plastoquinone [thylakoid lumen] + 2 Plastocyanin(Cu+) [thylakoid lumen]

9. cytochrome c oxidase, synechocystis (2 protons)
   4 H+ [cytosol] + 2 Plastocyanin(Cu+) [thylakoid lumen] + 0.5 O2 [thylakoid lumen] => 2 H+ [thylakoid lumen] + 2 Plastocyanin(Cu2+) [thylakoid lumen] + H2O [thylakoid lumen]

10. cytochrome b6/f complex
   2 H+ [cytosol] + 2 Ferricytochrome c6 [thylakoid lumen] + Plastoquinol [thylakoid lumen] => 4 H+ [thylakoid lumen] + 2 Ferrocytochrome c6 [thylakoid lumen] + Plastoquinone [thylakoid lumen]

11. cytochrome c oxidase, synechocystis (2 protons)
   4 H+ [cytosol] + 2 Ferrocytochrome c6 [thylakoid lumen] + 0.5 O2 [thylakoid lumen] => 2 H+ [thylakoid lumen] + 2 Ferricytochrome c6 [thylakoid lumen] + H2O [thylakoid lumen]